UDP-N-acetyl-D-galactosamine biosynthesis III in an organism or community that the file does not name
Subsystem of bin1 (pavan-kumar-s/community_modelling), a genome-scale metabolic model of an organism or community that the file does not name. It holds 6 reactions and 2 genes.

1. D-glucose-6-phosphate aldose-ketose-isomerase, EC 5.3.1.9
   D-glucose-6-phosphate ⇌ D-fructose-6-phosphate  (cytosol)
   Genes: NODE_7_24117_25760

2. L-glutamine:D-fructose-6-phosphate isomerase (deaminating), EC 2.6.1.16, 5.3.1.19
   L-Glutamine + D-fructose-6-phosphate ⇌ L-Glutamate + D-Glucosamine phosphate  (cytosol)
   Genes: NODE_11_261637_259811

3. L-glutamine:D-fructose-6-phosphate isomerase (deaminating), EC 2.6.1.16, 5.3.1.19
   L-Glutamine + 6-O-phosphonato-beta-D-fructofuranose ⇌ L-Glutamate + D-Glucosamine phosphate  (cytosol)
   Genes: NODE_11_261637_259811

4. beta-D-Glucose 6-phosphate ketol-isomerase, EC 5.3.1.9
   beta-D-Glucose 6-phosphate ⇌ D-fructose-6-phosphate  (cytosol)
   Genes: NODE_7_24117_25760

5. alpha-D-Glucose 6-phosphate ketol-isomerase, EC 5.3.1.9
   D-glucose-6-phosphate ⇌ beta-D-Glucose 6-phosphate  (cytosol)
   Genes: NODE_7_24117_25760

6. alpha-D-Glucose 6-phosphate ketol-isomerase, EC 5.3.1.9
   6-O-phosphonato-alpha-D-glucopyranose ⇌ 6-O-phosphonato-beta-D-fructofuranose  (cytosol)
   Genes: NODE_7_24117_25760